ME_matrix_GlcAer_WT (opencobra/cobratoolbox): Reactions with no subsystem (part 257 of 494)
Organism: an organism or community that the file does not name
61636 reactions.

- 19618 EF-G.GTP + 1054 EF-Tu.GTP.ala1-tRNA + 408 EF-Tu.GTP.ala2-tRNA + 1292 EF-Tu.GTP.arg1-tRNA + 34 EF-Tu.GTP.argU-tRNA + 68 EF-Tu.GTP.argW-tRNA + 340 EF-Tu.GTP.argX-tRNA + 510 EF-Tu.GTP.asn1-tRNA + 1020 EF-Tu.GTP.asp1-tRNA + 272 EF-Tu.GTP.cysT-tRNA + 646 EF-Tu.GTP.gln1-tRNA + 306 EF-Tu.GTP.gln2-tRNA + 1632 EF-Tu.GTP.glu1-tRNA + 816 EF-Tu.GTP.gly1-tRNA + 34 EF-Tu.GTP.glyT-tRNA + 136 EF-Tu.GTP.glyU-tRNA + 714 EF-Tu.GTP.hisR-tRNA + 1088 EF-Tu.GTP.ile1-tRNA + 34 EF-Tu.GTP.ile2-tRNA + 884 EF-Tu.GTP.leu1-tRNA + 272 EF-Tu.GTP.leu2-tRNA + 442 EF-Tu.GTP.leuU-tRNA + 238 EF-Tu.GTP.leuW-tRNA + 238 EF-Tu.GTP.leuZ-tRNA + 544 EF-Tu.GTP.lys1-tRNA + 476 EF-Tu.GTP.met1-tRNA + 1224 EF-Tu.GTP.phe1-tRNA + 714 EF-Tu.GTP.pro1-tRNA + 68 EF-Tu.GTP.pro2-tRNA + 136 EF-Tu.GTP.proL-tRNA + 102 EF-Tu.GTP.proM-tRNA + 136 EF-Tu.GTP.ser1-tRNA + 136 EF-Tu.GTP.ser2-tRNA + 68 EF-Tu.GTP.ser3-tRNA + 374 EF-Tu.GTP.serV-tRNA + 408 EF-Tu.GTP.thr1-tRNA + 68 EF-Tu.GTP.thr2-tRNA + 272 EF-Tu.GTP.thr3-tRNA + 102 EF-Tu.GTP.thrU-tRNA + 306 EF-Tu.GTP.trpT-tRNA + 850 EF-Tu.GTP.tyr1-tRNA + 612 EF-Tu.GTP.val1-tRNA + 204 EF-Tu.GTP.val2-tRNA + 340 EF-Tu.GTP.val3-tRNA + 98090 mg2 + rib_ini_b4016_34 -> rib_70_elo1_b4016_34_cplx. tl_elo_b4016_34_rib1, no gene assigned.
- 19584 H2O + rib_70_elo1_b4016_34_cplx -> 19584 EF-G.GDP + 19584 EF-Tu.GDP + 1054 ala1_tRNA + 408 ala2_tRNA + 1292 arg1_tRNA + 34 argU_tRNA + 68 argW_tRNA + 340 argX_tRNA + 510 asn1_tRNA + 1020 asp1_tRNA + 272 cysT_tRNA + 34 fmet_tRNA + 646 gln1_tRNA + 306 gln2_tRNA + 1632 glu1_tRNA + 816 gly1_tRNA + 34 glyT_tRNA + 136 glyU_tRNA + 39168 H+ + 714 hisR_tRNA + 1088 ile1_tRNA + 34 ile2_tRNA + 884 leu1_tRNA + 272 leu2_tRNA + 442 leuU_tRNA + 238 leuW_tRNA + 238 leuZ_tRNA + 544 lys1_tRNA + 476 met1_tRNA + 98090 mg2 + 1190 phe1_tRNA + 39168 Phosphate + 714 pro1_tRNA + 68 pro2_tRNA + 136 proL_tRNA + 102 proM_tRNA + rib_70_elo2_b4016_34_cplx + 136 ser1_tRNA + 136 ser2_tRNA + 68 ser3_tRNA + 374 serV_tRNA + 408 thr1_tRNA + 68 thr2_tRNA + 272 thr3_tRNA + 102 thrU_tRNA + 306 trpT_tRNA + 850 tyr1_tRNA + 612 val1_tRNA + 204 val2_tRNA + 340 val3_tRNA. tl_elo_b4016_34_rib2, no gene assigned.
- 1226 EF-G.GTP + 96 EF-Tu.GTP.ala1-tRNA + 40 EF-Tu.GTP.ala2-tRNA + 68 EF-Tu.GTP.arg1-tRNA + 4 EF-Tu.GTP.argX-tRNA + 56 EF-Tu.GTP.asn1-tRNA + 77 EF-Tu.GTP.asp1-tRNA + 13 EF-Tu.GTP.cysT-tRNA + 34 EF-Tu.GTP.gln1-tRNA + 8 EF-Tu.GTP.gln2-tRNA + 105 EF-Tu.GTP.glu1-tRNA + 71 EF-Tu.GTP.gly1-tRNA + 2 EF-Tu.GTP.glyT-tRNA + 14 EF-Tu.GTP.glyU-tRNA + 21 EF-Tu.GTP.hisR-tRNA + 76 EF-Tu.GTP.ile1-tRNA + EF-Tu.GTP.ile2-tRNA + 57 EF-Tu.GTP.leu1-tRNA + 5 EF-Tu.GTP.leu2-tRNA + 26 EF-Tu.GTP.leuU-tRNA + 2 EF-Tu.GTP.leuW-tRNA + 6 EF-Tu.GTP.leuZ-tRNA + 58 EF-Tu.GTP.lys1-tRNA + 29 EF-Tu.GTP.met1-tRNA + 45 EF-Tu.GTP.phe1-tRNA + 37 EF-Tu.GTP.pro1-tRNA + EF-Tu.GTP.pro2-tRNA + 5 EF-Tu.GTP.proL-tRNA + 7 EF-Tu.GTP.proM-tRNA + 11 EF-Tu.GTP.ser1-tRNA + 7 EF-Tu.GTP.ser2-tRNA + 12 EF-Tu.GTP.ser3-tRNA + 4 EF-Tu.GTP.serT-tRNA + 17 EF-Tu.GTP.serV-tRNA + 37 EF-Tu.GTP.thr1-tRNA + 6 EF-Tu.GTP.thr2-tRNA + 18 EF-Tu.GTP.thr3-tRNA + 4 EF-Tu.GTP.thrU-tRNA + 14 EF-Tu.GTP.trpT-tRNA + 40 EF-Tu.GTP.tyr1-tRNA + 55 EF-Tu.GTP.val1-tRNA + 20 EF-Tu.GTP.val2-tRNA + 17 EF-Tu.GTP.val3-tRNA + 6130 mg2 + rib_ini_b4019_1 -> rib_70_elo1_b4019_1_cplx. tl_elo_b4019_1_rib1, no gene assigned.
- 1225 H2O + rib_70_elo1_b4019_1_cplx -> 1225 EF-G.GDP + 1225 EF-Tu.GDP + 96 ala1_tRNA + 40 ala2_tRNA + 68 arg1_tRNA + 4 argX_tRNA + 56 asn1_tRNA + 76 asp1_tRNA + 13 cysT_tRNA + fmet_tRNA + 34 gln1_tRNA + 8 gln2_tRNA + 105 glu1_tRNA + 71 gly1_tRNA + 2 glyT_tRNA + 14 glyU_tRNA + 2450 H+ + 21 hisR_tRNA + 76 ile1_tRNA + ile2_tRNA + 57 leu1_tRNA + 5 leu2_tRNA + 26 leuU_tRNA + 2 leuW_tRNA + 6 leuZ_tRNA + 58 lys1_tRNA + 29 met1_tRNA + 6130 mg2 + 45 phe1_tRNA + 2450 Phosphate + 37 pro1_tRNA + pro2_tRNA + 5 proL_tRNA + 7 proM_tRNA + rib_70_elo2_b4019_1_cplx + 11 ser1_tRNA + 7 ser2_tRNA + 12 ser3_tRNA + 4 serT_tRNA + 17 serV_tRNA + 37 thr1_tRNA + 6 thr2_tRNA + 18 thr3_tRNA + 4 thrU_tRNA + 14 trpT_tRNA + 40 tyr1_tRNA + 55 val1_tRNA + 20 val2_tRNA + 17 val3_tRNA. tl_elo_b4019_1_rib2, no gene assigned.
- 44136 EF-G.GTP + 3456 EF-Tu.GTP.ala1-tRNA + 1440 EF-Tu.GTP.ala2-tRNA + 2448 EF-Tu.GTP.arg1-tRNA + 144 EF-Tu.GTP.argX-tRNA + 2016 EF-Tu.GTP.asn1-tRNA + 2772 EF-Tu.GTP.asp1-tRNA + 468 EF-Tu.GTP.cysT-tRNA + 1224 EF-Tu.GTP.gln1-tRNA + 288 EF-Tu.GTP.gln2-tRNA + 3780 EF-Tu.GTP.glu1-tRNA + 2556 EF-Tu.GTP.gly1-tRNA + 72 EF-Tu.GTP.glyT-tRNA + 504 EF-Tu.GTP.glyU-tRNA + 756 EF-Tu.GTP.hisR-tRNA + 2736 EF-Tu.GTP.ile1-tRNA + 36 EF-Tu.GTP.ile2-tRNA + 2052 EF-Tu.GTP.leu1-tRNA + 180 EF-Tu.GTP.leu2-tRNA + 936 EF-Tu.GTP.leuU-tRNA + 72 EF-Tu.GTP.leuW-tRNA + 216 EF-Tu.GTP.leuZ-tRNA + 2088 EF-Tu.GTP.lys1-tRNA + 1044 EF-Tu.GTP.met1-tRNA + 1620 EF-Tu.GTP.phe1-tRNA + 1332 EF-Tu.GTP.pro1-tRNA + 36 EF-Tu.GTP.pro2-tRNA + 180 EF-Tu.GTP.proL-tRNA + 252 EF-Tu.GTP.proM-tRNA + 396 EF-Tu.GTP.ser1-tRNA + 252 EF-Tu.GTP.ser2-tRNA + 432 EF-Tu.GTP.ser3-tRNA + 144 EF-Tu.GTP.serT-tRNA + 612 EF-Tu.GTP.serV-tRNA + 1332 EF-Tu.GTP.thr1-tRNA + 216 EF-Tu.GTP.thr2-tRNA + 648 EF-Tu.GTP.thr3-tRNA + 144 EF-Tu.GTP.thrU-tRNA + 504 EF-Tu.GTP.trpT-tRNA + 1440 EF-Tu.GTP.tyr1-tRNA + 1980 EF-Tu.GTP.val1-tRNA + 720 EF-Tu.GTP.val2-tRNA + 612 EF-Tu.GTP.val3-tRNA + 220680 mg2 + rib_ini_b4019_36 -> rib_70_elo1_b4019_36_cplx. tl_elo_b4019_36_rib1, no gene assigned.
- 44100 H2O + rib_70_elo1_b4019_36_cplx -> 44100 EF-G.GDP + 44100 EF-Tu.GDP + 3456 ala1_tRNA + 1440 ala2_tRNA + 2448 arg1_tRNA + 144 argX_tRNA + 2016 asn1_tRNA + 2736 asp1_tRNA + 468 cysT_tRNA + 36 fmet_tRNA + 1224 gln1_tRNA + 288 gln2_tRNA + 3780 glu1_tRNA + 2556 gly1_tRNA + 72 glyT_tRNA + 504 glyU_tRNA + 88200 H+ + 756 hisR_tRNA + 2736 ile1_tRNA + 36 ile2_tRNA + 2052 leu1_tRNA + 180 leu2_tRNA + 936 leuU_tRNA + 72 leuW_tRNA + 216 leuZ_tRNA + 2088 lys1_tRNA + 1044 met1_tRNA + 220680 mg2 + 1620 phe1_tRNA + 88200 Phosphate + 1332 pro1_tRNA + 36 pro2_tRNA + 180 proL_tRNA + 252 proM_tRNA + rib_70_elo2_b4019_36_cplx + 396 ser1_tRNA + 252 ser2_tRNA + 432 ser3_tRNA + 144 serT_tRNA + 612 serV_tRNA + 1332 thr1_tRNA + 216 thr2_tRNA + 648 thr3_tRNA + 144 thrU_tRNA + 504 trpT_tRNA + 1440 tyr1_tRNA + 1980 val1_tRNA + 720 val2_tRNA + 612 val3_tRNA. tl_elo_b4019_36_rib2, no gene assigned.
- 88272 EF-G.GTP + 6912 EF-Tu.GTP.ala1-tRNA + 2880 EF-Tu.GTP.ala2-tRNA + 4896 EF-Tu.GTP.arg1-tRNA + 288 EF-Tu.GTP.argX-tRNA + 4032 EF-Tu.GTP.asn1-tRNA + 5544 EF-Tu.GTP.asp1-tRNA + 936 EF-Tu.GTP.cysT-tRNA + 2448 EF-Tu.GTP.gln1-tRNA + 576 EF-Tu.GTP.gln2-tRNA + 7560 EF-Tu.GTP.glu1-tRNA + 5112 EF-Tu.GTP.gly1-tRNA + 144 EF-Tu.GTP.glyT-tRNA + 1008 EF-Tu.GTP.glyU-tRNA + 1512 EF-Tu.GTP.hisR-tRNA + 5472 EF-Tu.GTP.ile1-tRNA + 72 EF-Tu.GTP.ile2-tRNA + 4104 EF-Tu.GTP.leu1-tRNA + 360 EF-Tu.GTP.leu2-tRNA + 1872 EF-Tu.GTP.leuU-tRNA + 144 EF-Tu.GTP.leuW-tRNA + 432 EF-Tu.GTP.leuZ-tRNA + 4176 EF-Tu.GTP.lys1-tRNA + 2088 EF-Tu.GTP.met1-tRNA + 3240 EF-Tu.GTP.phe1-tRNA + 2664 EF-Tu.GTP.pro1-tRNA + 72 EF-Tu.GTP.pro2-tRNA + 360 EF-Tu.GTP.proL-tRNA + 504 EF-Tu.GTP.proM-tRNA + 792 EF-Tu.GTP.ser1-tRNA + 504 EF-Tu.GTP.ser2-tRNA + 864 EF-Tu.GTP.ser3-tRNA + 288 EF-Tu.GTP.serT-tRNA + 1224 EF-Tu.GTP.serV-tRNA + 2664 EF-Tu.GTP.thr1-tRNA + 432 EF-Tu.GTP.thr2-tRNA + 1296 EF-Tu.GTP.thr3-tRNA + 288 EF-Tu.GTP.thrU-tRNA + 1008 EF-Tu.GTP.trpT-tRNA + 2880 EF-Tu.GTP.tyr1-tRNA + 3960 EF-Tu.GTP.val1-tRNA + 1440 EF-Tu.GTP.val2-tRNA + 1224 EF-Tu.GTP.val3-tRNA + 441360 mg2 + rib_ini_b4019_72 -> rib_70_elo1_b4019_72_cplx. tl_elo_b4019_72_rib1, no gene assigned.
- 88200 H2O + rib_70_elo1_b4019_72_cplx -> 88200 EF-G.GDP + 88200 EF-Tu.GDP + 6912 ala1_tRNA + 2880 ala2_tRNA + 4896 arg1_tRNA + 288 argX_tRNA + 4032 asn1_tRNA + 5472 asp1_tRNA + 936 cysT_tRNA + 72 fmet_tRNA + 2448 gln1_tRNA + 576 gln2_tRNA + 7560 glu1_tRNA + 5112 gly1_tRNA + 144 glyT_tRNA + 1008 glyU_tRNA + 176400 H+ + 1512 hisR_tRNA + 5472 ile1_tRNA + 72 ile2_tRNA + 4104 leu1_tRNA + 360 leu2_tRNA + 1872 leuU_tRNA + 144 leuW_tRNA + 432 leuZ_tRNA + 4176 lys1_tRNA + 2088 met1_tRNA + 441360 mg2 + 3240 phe1_tRNA + 176400 Phosphate + 2664 pro1_tRNA + 72 pro2_tRNA + 360 proL_tRNA + 504 proM_tRNA + rib_70_elo2_b4019_72_cplx + 792 ser1_tRNA + 504 ser2_tRNA + 864 ser3_tRNA + 288 serT_tRNA + 1224 serV_tRNA + 2664 thr1_tRNA + 432 thr2_tRNA + 1296 thr3_tRNA + 288 thrU_tRNA + 1008 trpT_tRNA + 2880 tyr1_tRNA + 3960 val1_tRNA + 1440 val2_tRNA + 1224 val3_tRNA. tl_elo_b4019_72_rib2, no gene assigned.
- 4913 EF-G.GTP + 136 EF-Tu.GTP.ala1-tRNA + 68 EF-Tu.GTP.ala2-tRNA + 357 EF-Tu.GTP.arg1-tRNA + 34 EF-Tu.GTP.argX-tRNA + 238 EF-Tu.GTP.asn1-tRNA + 289 EF-Tu.GTP.asp1-tRNA + 51 EF-Tu.GTP.cysT-tRNA + 85 EF-Tu.GTP.gln1-tRNA + 17 EF-Tu.GTP.gln2-tRNA + 374 EF-Tu.GTP.glu1-tRNA + 289 EF-Tu.GTP.gly1-tRNA + 17 EF-Tu.GTP.glyT-tRNA + 119 EF-Tu.GTP.glyU-tRNA + 68 EF-Tu.GTP.hisR-tRNA + 357 EF-Tu.GTP.ile1-tRNA + 187 EF-Tu.GTP.leu1-tRNA + 34 EF-Tu.GTP.leu2-tRNA + 102 EF-Tu.GTP.leuU-tRNA + 68 EF-Tu.GTP.leuZ-tRNA + 527 EF-Tu.GTP.lys1-tRNA + 68 EF-Tu.GTP.met1-tRNA + 170 EF-Tu.GTP.phe1-tRNA + 119 EF-Tu.GTP.pro1-tRNA + 34 EF-Tu.GTP.pro2-tRNA + 51 EF-Tu.GTP.proL-tRNA + 34 EF-Tu.GTP.proM-tRNA + 68 EF-Tu.GTP.ser1-tRNA + 17 EF-Tu.GTP.ser2-tRNA + 17 EF-Tu.GTP.ser3-tRNA + 51 EF-Tu.GTP.serT-tRNA + 119 EF-Tu.GTP.serV-tRNA + 153 EF-Tu.GTP.thr1-tRNA + 51 EF-Tu.GTP.thr3-tRNA + 34 EF-Tu.GTP.thrU-tRNA + 17 EF-Tu.GTP.trpT-tRNA + 68 EF-Tu.GTP.tyr1-tRNA + 238 EF-Tu.GTP.val1-tRNA + 85 EF-Tu.GTP.val2-tRNA + 102 EF-Tu.GTP.val3-tRNA + 24565 mg2 + rib_ini_b4022_17 -> rib_70_elo1_b4022_17_cplx. tl_elo_b4022_17_rib1, no gene assigned.
- 4896 H2O + rib_70_elo1_b4022_17_cplx -> 4896 EF-G.GDP + 4896 EF-Tu.GDP + 136 ala1_tRNA + 68 ala2_tRNA + 340 arg1_tRNA + 34 argX_tRNA + 238 asn1_tRNA + 289 asp1_tRNA + 51 cysT_tRNA + 17 fmet_tRNA + 85 gln1_tRNA + 17 gln2_tRNA + 374 glu1_tRNA + 289 gly1_tRNA + 17 glyT_tRNA + 119 glyU_tRNA + 9792 H+ + 68 hisR_tRNA + 357 ile1_tRNA + 187 leu1_tRNA + 34 leu2_tRNA + 102 leuU_tRNA + 68 leuZ_tRNA + 527 lys1_tRNA + 68 met1_tRNA + 24565 mg2 + 170 phe1_tRNA + 9792 Phosphate + 119 pro1_tRNA + 34 pro2_tRNA + 51 proL_tRNA + 34 proM_tRNA + rib_70_elo2_b4022_17_cplx + 68 ser1_tRNA + 17 ser2_tRNA + 17 ser3_tRNA + 51 serT_tRNA + 119 serV_tRNA + 153 thr1_tRNA + 51 thr3_tRNA + 34 thrU_tRNA + 17 trpT_tRNA + 68 tyr1_tRNA + 238 val1_tRNA + 85 val2_tRNA + 102 val3_tRNA. tl_elo_b4022_17_rib2, no gene assigned.
- 289 EF-G.GTP + 8 EF-Tu.GTP.ala1-tRNA + 4 EF-Tu.GTP.ala2-tRNA + 21 EF-Tu.GTP.arg1-tRNA + 2 EF-Tu.GTP.argX-tRNA + 14 EF-Tu.GTP.asn1-tRNA + 17 EF-Tu.GTP.asp1-tRNA + 3 EF-Tu.GTP.cysT-tRNA + 5 EF-Tu.GTP.gln1-tRNA + EF-Tu.GTP.gln2-tRNA + 22 EF-Tu.GTP.glu1-tRNA + 17 EF-Tu.GTP.gly1-tRNA + EF-Tu.GTP.glyT-tRNA + 7 EF-Tu.GTP.glyU-tRNA + 4 EF-Tu.GTP.hisR-tRNA + 21 EF-Tu.GTP.ile1-tRNA + 11 EF-Tu.GTP.leu1-tRNA + 2 EF-Tu.GTP.leu2-tRNA + 6 EF-Tu.GTP.leuU-tRNA + 4 EF-Tu.GTP.leuZ-tRNA + 31 EF-Tu.GTP.lys1-tRNA + 4 EF-Tu.GTP.met1-tRNA + 10 EF-Tu.GTP.phe1-tRNA + 7 EF-Tu.GTP.pro1-tRNA + 2 EF-Tu.GTP.pro2-tRNA + 3 EF-Tu.GTP.proL-tRNA + 2 EF-Tu.GTP.proM-tRNA + 4 EF-Tu.GTP.ser1-tRNA + EF-Tu.GTP.ser2-tRNA + EF-Tu.GTP.ser3-tRNA + 3 EF-Tu.GTP.serT-tRNA + 7 EF-Tu.GTP.serV-tRNA + 9 EF-Tu.GTP.thr1-tRNA + 3 EF-Tu.GTP.thr3-tRNA + 2 EF-Tu.GTP.thrU-tRNA + EF-Tu.GTP.trpT-tRNA + 4 EF-Tu.GTP.tyr1-tRNA + 14 EF-Tu.GTP.val1-tRNA + 5 EF-Tu.GTP.val2-tRNA + 6 EF-Tu.GTP.val3-tRNA + 1445 mg2 + rib_ini_b4022_1 -> rib_70_elo1_b4022_1_cplx. tl_elo_b4022_1_rib1, no gene assigned.
- 288 H2O + rib_70_elo1_b4022_1_cplx -> 288 EF-G.GDP + 288 EF-Tu.GDP + 8 ala1_tRNA + 4 ala2_tRNA + 20 arg1_tRNA + 2 argX_tRNA + 14 asn1_tRNA + 17 asp1_tRNA + 3 cysT_tRNA + fmet_tRNA + 5 gln1_tRNA + gln2_tRNA + 22 glu1_tRNA + 17 gly1_tRNA + glyT_tRNA + 7 glyU_tRNA + 576 H+ + 4 hisR_tRNA + 21 ile1_tRNA + 11 leu1_tRNA + 2 leu2_tRNA + 6 leuU_tRNA + 4 leuZ_tRNA + 31 lys1_tRNA + 4 met1_tRNA + 1445 mg2 + 10 phe1_tRNA + 576 Phosphate + 7 pro1_tRNA + 2 pro2_tRNA + 3 proL_tRNA + 2 proM_tRNA + rib_70_elo2_b4022_1_cplx + 4 ser1_tRNA + ser2_tRNA + ser3_tRNA + 3 serT_tRNA + 7 serV_tRNA + 9 thr1_tRNA + 3 thr3_tRNA + 2 thrU_tRNA + trpT_tRNA + 4 tyr1_tRNA + 14 val1_tRNA + 5 val2_tRNA + 6 val3_tRNA. tl_elo_b4022_1_rib2, no gene assigned.
- 2312 EF-G.GTP + 64 EF-Tu.GTP.ala1-tRNA + 32 EF-Tu.GTP.ala2-tRNA + 168 EF-Tu.GTP.arg1-tRNA + 16 EF-Tu.GTP.argX-tRNA + 112 EF-Tu.GTP.asn1-tRNA + 136 EF-Tu.GTP.asp1-tRNA + 24 EF-Tu.GTP.cysT-tRNA + 40 EF-Tu.GTP.gln1-tRNA + 8 EF-Tu.GTP.gln2-tRNA + 176 EF-Tu.GTP.glu1-tRNA + 136 EF-Tu.GTP.gly1-tRNA + 8 EF-Tu.GTP.glyT-tRNA + 56 EF-Tu.GTP.glyU-tRNA + 32 EF-Tu.GTP.hisR-tRNA + 168 EF-Tu.GTP.ile1-tRNA + 88 EF-Tu.GTP.leu1-tRNA + 16 EF-Tu.GTP.leu2-tRNA + 48 EF-Tu.GTP.leuU-tRNA + 32 EF-Tu.GTP.leuZ-tRNA + 248 EF-Tu.GTP.lys1-tRNA + 32 EF-Tu.GTP.met1-tRNA + 80 EF-Tu.GTP.phe1-tRNA + 56 EF-Tu.GTP.pro1-tRNA + 16 EF-Tu.GTP.pro2-tRNA + 24 EF-Tu.GTP.proL-tRNA + 16 EF-Tu.GTP.proM-tRNA + 32 EF-Tu.GTP.ser1-tRNA + 8 EF-Tu.GTP.ser2-tRNA + 8 EF-Tu.GTP.ser3-tRNA + 24 EF-Tu.GTP.serT-tRNA + 56 EF-Tu.GTP.serV-tRNA + 72 EF-Tu.GTP.thr1-tRNA + 24 EF-Tu.GTP.thr3-tRNA + 16 EF-Tu.GTP.thrU-tRNA + 8 EF-Tu.GTP.trpT-tRNA + 32 EF-Tu.GTP.tyr1-tRNA + 112 EF-Tu.GTP.val1-tRNA + 40 EF-Tu.GTP.val2-tRNA + 48 EF-Tu.GTP.val3-tRNA + 11560 mg2 + rib_ini_b4022_8 -> rib_70_elo1_b4022_8_cplx. tl_elo_b4022_8_rib1, no gene assigned.
- 2304 H2O + rib_70_elo1_b4022_8_cplx -> 2304 EF-G.GDP + 2304 EF-Tu.GDP + 64 ala1_tRNA + 32 ala2_tRNA + 160 arg1_tRNA + 16 argX_tRNA + 112 asn1_tRNA + 136 asp1_tRNA + 24 cysT_tRNA + 8 fmet_tRNA + 40 gln1_tRNA + 8 gln2_tRNA + 176 glu1_tRNA + 136 gly1_tRNA + 8 glyT_tRNA + 56 glyU_tRNA + 4608 H+ + 32 hisR_tRNA + 168 ile1_tRNA + 88 leu1_tRNA + 16 leu2_tRNA + 48 leuU_tRNA + 32 leuZ_tRNA + 248 lys1_tRNA + 32 met1_tRNA + 11560 mg2 + 80 phe1_tRNA + 4608 Phosphate + 56 pro1_tRNA + 16 pro2_tRNA + 24 proL_tRNA + 16 proM_tRNA + rib_70_elo2_b4022_8_cplx + 32 ser1_tRNA + 8 ser2_tRNA + 8 ser3_tRNA + 24 serT_tRNA + 56 serV_tRNA + 72 thr1_tRNA + 24 thr3_tRNA + 16 thrU_tRNA + 8 trpT_tRNA + 32 tyr1_tRNA + 112 val1_tRNA + 40 val2_tRNA + 48 val3_tRNA. tl_elo_b4022_8_rib2, no gene assigned.
- 5824 EF-G.GTP + 533 EF-Tu.GTP.ala1-tRNA + 117 EF-Tu.GTP.ala2-tRNA + 351 EF-Tu.GTP.arg1-tRNA + 26 EF-Tu.GTP.argX-tRNA + 234 EF-Tu.GTP.asn1-tRNA + 286 EF-Tu.GTP.asp1-tRNA + 65 EF-Tu.GTP.cysT-tRNA + 91 EF-Tu.GTP.gln1-tRNA + 26 EF-Tu.GTP.gln2-tRNA + 455 EF-Tu.GTP.glu1-tRNA + 351 EF-Tu.GTP.gly1-tRNA + 39 EF-Tu.GTP.glyT-tRNA + 104 EF-Tu.GTP.hisR-tRNA + 299 EF-Tu.GTP.ile1-tRNA + 13 EF-Tu.GTP.ile2-tRNA + 494 EF-Tu.GTP.leu1-tRNA + 78 EF-Tu.GTP.leu2-tRNA + 156 EF-Tu.GTP.leuU-tRNA + 13 EF-Tu.GTP.leuW-tRNA + 78 EF-Tu.GTP.leuZ-tRNA + 143 EF-Tu.GTP.lys1-tRNA + 91 EF-Tu.GTP.met1-tRNA + 234 EF-Tu.GTP.phe1-tRNA + 104 EF-Tu.GTP.pro1-tRNA + 13 EF-Tu.GTP.pro2-tRNA + 26 EF-Tu.GTP.proL-tRNA + 52 EF-Tu.GTP.proM-tRNA + 78 EF-Tu.GTP.ser1-tRNA + 91 EF-Tu.GTP.ser2-tRNA + 39 EF-Tu.GTP.ser3-tRNA + 39 EF-Tu.GTP.serT-tRNA + 143 EF-Tu.GTP.serV-tRNA + 156 EF-Tu.GTP.thr1-tRNA + 91 EF-Tu.GTP.thr2-tRNA + 117 EF-Tu.GTP.thr3-tRNA + 26 EF-Tu.GTP.thrU-tRNA + 26 EF-Tu.GTP.trpT-tRNA + 52 EF-Tu.GTP.tyr1-tRNA + 260 EF-Tu.GTP.val1-tRNA + 104 EF-Tu.GTP.val2-tRNA + 130 EF-Tu.GTP.val3-tRNA + 29120 mg2 + rib_ini_b4024_13 -> rib_70_elo1_b4024_13_cplx. tl_elo_b4024_13_rib1, no gene assigned.
- 5811 H2O + rib_70_elo1_b4024_13_cplx -> 5811 EF-G.GDP + 5811 EF-Tu.GDP + 533 ala1_tRNA + 117 ala2_tRNA + 351 arg1_tRNA + 26 argX_tRNA + 234 asn1_tRNA + 286 asp1_tRNA + 65 cysT_tRNA + 13 fmet_tRNA + 91 gln1_tRNA + 26 gln2_tRNA + 442 glu1_tRNA + 351 gly1_tRNA + 39 glyT_tRNA + 11622 H+ + 104 hisR_tRNA + 299 ile1_tRNA + 13 ile2_tRNA + 494 leu1_tRNA + 78 leu2_tRNA + 156 leuU_tRNA + 13 leuW_tRNA + 78 leuZ_tRNA + 143 lys1_tRNA + 91 met1_tRNA + 29120 mg2 + 234 phe1_tRNA + 11622 Phosphate + 104 pro1_tRNA + 13 pro2_tRNA + 26 proL_tRNA + 52 proM_tRNA + rib_70_elo2_b4024_13_cplx + 78 ser1_tRNA + 91 ser2_tRNA + 39 ser3_tRNA + 39 serT_tRNA + 143 serV_tRNA + 156 thr1_tRNA + 91 thr2_tRNA + 117 thr3_tRNA + 26 thrU_tRNA + 26 trpT_tRNA + 52 tyr1_tRNA + 260 val1_tRNA + 104 val2_tRNA + 130 val3_tRNA. tl_elo_b4024_13_rib2, no gene assigned.
- 448 EF-G.GTP + 41 EF-Tu.GTP.ala1-tRNA + 9 EF-Tu.GTP.ala2-tRNA + 27 EF-Tu.GTP.arg1-tRNA + 2 EF-Tu.GTP.argX-tRNA + 18 EF-Tu.GTP.asn1-tRNA + 22 EF-Tu.GTP.asp1-tRNA + 5 EF-Tu.GTP.cysT-tRNA + 7 EF-Tu.GTP.gln1-tRNA + 2 EF-Tu.GTP.gln2-tRNA + 35 EF-Tu.GTP.glu1-tRNA + 27 EF-Tu.GTP.gly1-tRNA + 3 EF-Tu.GTP.glyT-tRNA + 8 EF-Tu.GTP.hisR-tRNA + 23 EF-Tu.GTP.ile1-tRNA + EF-Tu.GTP.ile2-tRNA + 38 EF-Tu.GTP.leu1-tRNA + 6 EF-Tu.GTP.leu2-tRNA + 12 EF-Tu.GTP.leuU-tRNA + EF-Tu.GTP.leuW-tRNA + 6 EF-Tu.GTP.leuZ-tRNA + 11 EF-Tu.GTP.lys1-tRNA + 7 EF-Tu.GTP.met1-tRNA + 18 EF-Tu.GTP.phe1-tRNA + 8 EF-Tu.GTP.pro1-tRNA + EF-Tu.GTP.pro2-tRNA + 2 EF-Tu.GTP.proL-tRNA + 4 EF-Tu.GTP.proM-tRNA + 6 EF-Tu.GTP.ser1-tRNA + 7 EF-Tu.GTP.ser2-tRNA + 3 EF-Tu.GTP.ser3-tRNA + 3 EF-Tu.GTP.serT-tRNA + 11 EF-Tu.GTP.serV-tRNA + 12 EF-Tu.GTP.thr1-tRNA + 7 EF-Tu.GTP.thr2-tRNA + 9 EF-Tu.GTP.thr3-tRNA + 2 EF-Tu.GTP.thrU-tRNA + 2 EF-Tu.GTP.trpT-tRNA + 4 EF-Tu.GTP.tyr1-tRNA + 20 EF-Tu.GTP.val1-tRNA + 8 EF-Tu.GTP.val2-tRNA + 10 EF-Tu.GTP.val3-tRNA + 2240 mg2 + rib_ini_b4024_1 -> rib_70_elo1_b4024_1_cplx. tl_elo_b4024_1_rib1, no gene assigned.
- 447 H2O + rib_70_elo1_b4024_1_cplx -> 447 EF-G.GDP + 447 EF-Tu.GDP + 41 ala1_tRNA + 9 ala2_tRNA + 27 arg1_tRNA + 2 argX_tRNA + 18 asn1_tRNA + 22 asp1_tRNA + 5 cysT_tRNA + fmet_tRNA + 7 gln1_tRNA + 2 gln2_tRNA + 34 glu1_tRNA + 27 gly1_tRNA + 3 glyT_tRNA + 894 H+ + 8 hisR_tRNA + 23 ile1_tRNA + ile2_tRNA + 38 leu1_tRNA + 6 leu2_tRNA + 12 leuU_tRNA + leuW_tRNA + 6 leuZ_tRNA + 11 lys1_tRNA + 7 met1_tRNA + 2240 mg2 + 18 phe1_tRNA + 894 Phosphate + 8 pro1_tRNA + pro2_tRNA + 2 proL_tRNA + 4 proM_tRNA + rib_70_elo2_b4024_1_cplx + 6 ser1_tRNA + 7 ser2_tRNA + 3 ser3_tRNA + 3 serT_tRNA + 11 serV_tRNA + 12 thr1_tRNA + 7 thr2_tRNA + 9 thr3_tRNA + 2 thrU_tRNA + 2 trpT_tRNA + 4 tyr1_tRNA + 20 val1_tRNA + 8 val2_tRNA + 10 val3_tRNA. tl_elo_b4024_1_rib2, no gene assigned.
- 11648 EF-G.GTP + 1066 EF-Tu.GTP.ala1-tRNA + 234 EF-Tu.GTP.ala2-tRNA + 702 EF-Tu.GTP.arg1-tRNA + 52 EF-Tu.GTP.argX-tRNA + 468 EF-Tu.GTP.asn1-tRNA + 572 EF-Tu.GTP.asp1-tRNA + 130 EF-Tu.GTP.cysT-tRNA + 182 EF-Tu.GTP.gln1-tRNA + 52 EF-Tu.GTP.gln2-tRNA + 910 EF-Tu.GTP.glu1-tRNA + 702 EF-Tu.GTP.gly1-tRNA + 78 EF-Tu.GTP.glyT-tRNA + 208 EF-Tu.GTP.hisR-tRNA + 598 EF-Tu.GTP.ile1-tRNA + 26 EF-Tu.GTP.ile2-tRNA + 988 EF-Tu.GTP.leu1-tRNA + 156 EF-Tu.GTP.leu2-tRNA + 312 EF-Tu.GTP.leuU-tRNA + 26 EF-Tu.GTP.leuW-tRNA + 156 EF-Tu.GTP.leuZ-tRNA + 286 EF-Tu.GTP.lys1-tRNA + 182 EF-Tu.GTP.met1-tRNA + 468 EF-Tu.GTP.phe1-tRNA + 208 EF-Tu.GTP.pro1-tRNA + 26 EF-Tu.GTP.pro2-tRNA + 52 EF-Tu.GTP.proL-tRNA + 104 EF-Tu.GTP.proM-tRNA + 156 EF-Tu.GTP.ser1-tRNA + 182 EF-Tu.GTP.ser2-tRNA + 78 EF-Tu.GTP.ser3-tRNA + 78 EF-Tu.GTP.serT-tRNA + 286 EF-Tu.GTP.serV-tRNA + 312 EF-Tu.GTP.thr1-tRNA + 182 EF-Tu.GTP.thr2-tRNA + 234 EF-Tu.GTP.thr3-tRNA + 52 EF-Tu.GTP.thrU-tRNA + 52 EF-Tu.GTP.trpT-tRNA + 104 EF-Tu.GTP.tyr1-tRNA + 520 EF-Tu.GTP.val1-tRNA + 208 EF-Tu.GTP.val2-tRNA + 260 EF-Tu.GTP.val3-tRNA + 58240 mg2 + rib_ini_b4024_26 -> rib_70_elo1_b4024_26_cplx. tl_elo_b4024_26_rib1, no gene assigned.
- 11622 H2O + rib_70_elo1_b4024_26_cplx -> 11622 EF-G.GDP + 11622 EF-Tu.GDP + 1066 ala1_tRNA + 234 ala2_tRNA + 702 arg1_tRNA + 52 argX_tRNA + 468 asn1_tRNA + 572 asp1_tRNA + 130 cysT_tRNA + 26 fmet_tRNA + 182 gln1_tRNA + 52 gln2_tRNA + 884 glu1_tRNA + 702 gly1_tRNA + 78 glyT_tRNA + 23244 H+ + 208 hisR_tRNA + 598 ile1_tRNA + 26 ile2_tRNA + 988 leu1_tRNA + 156 leu2_tRNA + 312 leuU_tRNA + 26 leuW_tRNA + 156 leuZ_tRNA + 286 lys1_tRNA + 182 met1_tRNA + 58240 mg2 + 468 phe1_tRNA + 23244 Phosphate + 208 pro1_tRNA + 26 pro2_tRNA + 52 proL_tRNA + 104 proM_tRNA + rib_70_elo2_b4024_26_cplx + 156 ser1_tRNA + 182 ser2_tRNA + 78 ser3_tRNA + 78 serT_tRNA + 286 serV_tRNA + 312 thr1_tRNA + 182 thr2_tRNA + 234 thr3_tRNA + 52 thrU_tRNA + 52 trpT_tRNA + 104 tyr1_tRNA + 520 val1_tRNA + 208 val2_tRNA + 260 val3_tRNA. tl_elo_b4024_26_rib2, no gene assigned.
- 8768 EF-G.GTP + 624 EF-Tu.GTP.ala1-tRNA + 144 EF-Tu.GTP.ala2-tRNA + 288 EF-Tu.GTP.arg1-tRNA + 528 EF-Tu.GTP.asn1-tRNA + 528 EF-Tu.GTP.asp1-tRNA + 32 EF-Tu.GTP.cysT-tRNA + 320 EF-Tu.GTP.gln1-tRNA + 528 EF-Tu.GTP.glu1-tRNA + 576 EF-Tu.GTP.gly1-tRNA + 16 EF-Tu.GTP.glyT-tRNA + 32 EF-Tu.GTP.glyU-tRNA + 288 EF-Tu.GTP.hisR-tRNA + 528 EF-Tu.GTP.ile1-tRNA + 528 EF-Tu.GTP.leu1-tRNA + 64 EF-Tu.GTP.leu2-tRNA + 112 EF-Tu.GTP.leuU-tRNA + 16 EF-Tu.GTP.leuW-tRNA + 16 EF-Tu.GTP.leuZ-tRNA + 576 EF-Tu.GTP.lys1-tRNA + 208 EF-Tu.GTP.met1-tRNA + 528 EF-Tu.GTP.phe1-tRNA + 208 EF-Tu.GTP.pro1-tRNA + 32 EF-Tu.GTP.pro2-tRNA + 64 EF-Tu.GTP.proM-tRNA + 160 EF-Tu.GTP.ser1-tRNA + 128 EF-Tu.GTP.ser2-tRNA + 48 EF-Tu.GTP.ser3-tRNA + 32 EF-Tu.GTP.serT-tRNA + 96 EF-Tu.GTP.serV-tRNA + 288 EF-Tu.GTP.thr1-tRNA + 192 EF-Tu.GTP.thr2-tRNA + 96 EF-Tu.GTP.thr3-tRNA + 160 EF-Tu.GTP.trpT-tRNA + 256 EF-Tu.GTP.tyr1-tRNA + 320 EF-Tu.GTP.val1-tRNA + 32 EF-Tu.GTP.val2-tRNA + 176 EF-Tu.GTP.val3-tRNA + 43840 mg2 + rib_ini_b4025_16 -> rib_70_elo1_b4025_16_cplx. tl_elo_b4025_16_rib1, no gene assigned.
- 8752 H2O + rib_70_elo1_b4025_16_cplx -> 8752 EF-G.GDP + 8752 EF-Tu.GDP + 624 ala1_tRNA + 144 ala2_tRNA + 288 arg1_tRNA + 528 asn1_tRNA + 528 asp1_tRNA + 32 cysT_tRNA + 16 fmet_tRNA + 320 gln1_tRNA + 528 glu1_tRNA + 560 gly1_tRNA + 16 glyT_tRNA + 32 glyU_tRNA + 17504 H+ + 288 hisR_tRNA + 528 ile1_tRNA + 528 leu1_tRNA + 64 leu2_tRNA + 112 leuU_tRNA + 16 leuW_tRNA + 16 leuZ_tRNA + 576 lys1_tRNA + 208 met1_tRNA + 43840 mg2 + 528 phe1_tRNA + 17504 Phosphate + 208 pro1_tRNA + 32 pro2_tRNA + 64 proM_tRNA + rib_70_elo2_b4025_16_cplx + 160 ser1_tRNA + 128 ser2_tRNA + 48 ser3_tRNA + 32 serT_tRNA + 96 serV_tRNA + 288 thr1_tRNA + 192 thr2_tRNA + 96 thr3_tRNA + 160 trpT_tRNA + 256 tyr1_tRNA + 320 val1_tRNA + 32 val2_tRNA + 176 val3_tRNA. tl_elo_b4025_16_rib2, no gene assigned.
- 548 EF-G.GTP + 39 EF-Tu.GTP.ala1-tRNA + 9 EF-Tu.GTP.ala2-tRNA + 18 EF-Tu.GTP.arg1-tRNA + 33 EF-Tu.GTP.asn1-tRNA + 33 EF-Tu.GTP.asp1-tRNA + 2 EF-Tu.GTP.cysT-tRNA + 20 EF-Tu.GTP.gln1-tRNA + 33 EF-Tu.GTP.glu1-tRNA + 36 EF-Tu.GTP.gly1-tRNA + EF-Tu.GTP.glyT-tRNA + 2 EF-Tu.GTP.glyU-tRNA + 18 EF-Tu.GTP.hisR-tRNA + 33 EF-Tu.GTP.ile1-tRNA + 33 EF-Tu.GTP.leu1-tRNA + 4 EF-Tu.GTP.leu2-tRNA + 7 EF-Tu.GTP.leuU-tRNA + EF-Tu.GTP.leuW-tRNA + EF-Tu.GTP.leuZ-tRNA + 36 EF-Tu.GTP.lys1-tRNA + 13 EF-Tu.GTP.met1-tRNA + 33 EF-Tu.GTP.phe1-tRNA + 13 EF-Tu.GTP.pro1-tRNA + 2 EF-Tu.GTP.pro2-tRNA + 4 EF-Tu.GTP.proM-tRNA + 10 EF-Tu.GTP.ser1-tRNA + 8 EF-Tu.GTP.ser2-tRNA + 3 EF-Tu.GTP.ser3-tRNA + 2 EF-Tu.GTP.serT-tRNA + 6 EF-Tu.GTP.serV-tRNA + 18 EF-Tu.GTP.thr1-tRNA + 12 EF-Tu.GTP.thr2-tRNA + 6 EF-Tu.GTP.thr3-tRNA + 10 EF-Tu.GTP.trpT-tRNA + 16 EF-Tu.GTP.tyr1-tRNA + 20 EF-Tu.GTP.val1-tRNA + 2 EF-Tu.GTP.val2-tRNA + 11 EF-Tu.GTP.val3-tRNA + 2740 mg2 + rib_ini_b4025_1 -> rib_70_elo1_b4025_1_cplx. tl_elo_b4025_1_rib1, no gene assigned.
- 547 H2O + rib_70_elo1_b4025_1_cplx -> 547 EF-G.GDP + 547 EF-Tu.GDP + 39 ala1_tRNA + 9 ala2_tRNA + 18 arg1_tRNA + 33 asn1_tRNA + 33 asp1_tRNA + 2 cysT_tRNA + fmet_tRNA + 20 gln1_tRNA + 33 glu1_tRNA + 35 gly1_tRNA + glyT_tRNA + 2 glyU_tRNA + 1094 H+ + 18 hisR_tRNA + 33 ile1_tRNA + 33 leu1_tRNA + 4 leu2_tRNA + 7 leuU_tRNA + leuW_tRNA + leuZ_tRNA + 36 lys1_tRNA + 13 met1_tRNA + 2740 mg2 + 33 phe1_tRNA + 1094 Phosphate + 13 pro1_tRNA + 2 pro2_tRNA + 4 proM_tRNA + rib_70_elo2_b4025_1_cplx + 10 ser1_tRNA + 8 ser2_tRNA + 3 ser3_tRNA + 2 serT_tRNA + 6 serV_tRNA + 18 thr1_tRNA + 12 thr2_tRNA + 6 thr3_tRNA + 10 trpT_tRNA + 16 tyr1_tRNA + 20 val1_tRNA + 2 val2_tRNA + 11 val3_tRNA. tl_elo_b4025_1_rib2, no gene assigned.
- 17536 EF-G.GTP + 1248 EF-Tu.GTP.ala1-tRNA + 288 EF-Tu.GTP.ala2-tRNA + 576 EF-Tu.GTP.arg1-tRNA + 1056 EF-Tu.GTP.asn1-tRNA + 1056 EF-Tu.GTP.asp1-tRNA + 64 EF-Tu.GTP.cysT-tRNA + 640 EF-Tu.GTP.gln1-tRNA + 1056 EF-Tu.GTP.glu1-tRNA + 1152 EF-Tu.GTP.gly1-tRNA + 32 EF-Tu.GTP.glyT-tRNA + 64 EF-Tu.GTP.glyU-tRNA + 576 EF-Tu.GTP.hisR-tRNA + 1056 EF-Tu.GTP.ile1-tRNA + 1056 EF-Tu.GTP.leu1-tRNA + 128 EF-Tu.GTP.leu2-tRNA + 224 EF-Tu.GTP.leuU-tRNA + 32 EF-Tu.GTP.leuW-tRNA + 32 EF-Tu.GTP.leuZ-tRNA + 1152 EF-Tu.GTP.lys1-tRNA + 416 EF-Tu.GTP.met1-tRNA + 1056 EF-Tu.GTP.phe1-tRNA + 416 EF-Tu.GTP.pro1-tRNA + 64 EF-Tu.GTP.pro2-tRNA + 128 EF-Tu.GTP.proM-tRNA + 320 EF-Tu.GTP.ser1-tRNA + 256 EF-Tu.GTP.ser2-tRNA + 96 EF-Tu.GTP.ser3-tRNA + 64 EF-Tu.GTP.serT-tRNA + 192 EF-Tu.GTP.serV-tRNA + 576 EF-Tu.GTP.thr1-tRNA + 384 EF-Tu.GTP.thr2-tRNA + 192 EF-Tu.GTP.thr3-tRNA + 320 EF-Tu.GTP.trpT-tRNA + 512 EF-Tu.GTP.tyr1-tRNA + 640 EF-Tu.GTP.val1-tRNA + 64 EF-Tu.GTP.val2-tRNA + 352 EF-Tu.GTP.val3-tRNA + 87680 mg2 + rib_ini_b4025_32 -> rib_70_elo1_b4025_32_cplx. tl_elo_b4025_32_rib1, no gene assigned.
- 17504 H2O + rib_70_elo1_b4025_32_cplx -> 17504 EF-G.GDP + 17504 EF-Tu.GDP + 1248 ala1_tRNA + 288 ala2_tRNA + 576 arg1_tRNA + 1056 asn1_tRNA + 1056 asp1_tRNA + 64 cysT_tRNA + 32 fmet_tRNA + 640 gln1_tRNA + 1056 glu1_tRNA + 1120 gly1_tRNA + 32 glyT_tRNA + 64 glyU_tRNA + 35008 H+ + 576 hisR_tRNA + 1056 ile1_tRNA + 1056 leu1_tRNA + 128 leu2_tRNA + 224 leuU_tRNA + 32 leuW_tRNA + 32 leuZ_tRNA + 1152 lys1_tRNA + 416 met1_tRNA + 87680 mg2 + 1056 phe1_tRNA + 35008 Phosphate + 416 pro1_tRNA + 64 pro2_tRNA + 128 proM_tRNA + rib_70_elo2_b4025_32_cplx + 320 ser1_tRNA + 256 ser2_tRNA + 96 ser3_tRNA + 64 serT_tRNA + 192 serV_tRNA + 576 thr1_tRNA + 384 thr2_tRNA + 192 thr3_tRNA + 320 trpT_tRNA + 512 tyr1_tRNA + 640 val1_tRNA + 64 val2_tRNA + 352 val3_tRNA. tl_elo_b4025_32_rib2, no gene assigned.
- 6860 EF-G.GTP + 462 EF-Tu.GTP.ala1-tRNA + 210 EF-Tu.GTP.ala2-tRNA + 196 EF-Tu.GTP.arg1-tRNA + 252 EF-Tu.GTP.asn1-tRNA + 126 EF-Tu.GTP.asp1-tRNA + 98 EF-Tu.GTP.cysT-tRNA + 126 EF-Tu.GTP.gln1-tRNA + 98 EF-Tu.GTP.gln2-tRNA + 252 EF-Tu.GTP.glu1-tRNA + 574 EF-Tu.GTP.gly1-tRNA + 28 EF-Tu.GTP.glyT-tRNA + 56 EF-Tu.GTP.glyU-tRNA + 70 EF-Tu.GTP.hisR-tRNA + 518 EF-Tu.GTP.ile1-tRNA + 28 EF-Tu.GTP.ile2-tRNA + 448 EF-Tu.GTP.leu1-tRNA + 14 EF-Tu.GTP.leu2-tRNA + 182 EF-Tu.GTP.leuU-tRNA + 14 EF-Tu.GTP.leuW-tRNA + 126 EF-Tu.GTP.leuZ-tRNA + 224 EF-Tu.GTP.lys1-tRNA + 238 EF-Tu.GTP.met1-tRNA + 448 EF-Tu.GTP.phe1-tRNA + 126 EF-Tu.GTP.pro1-tRNA + 42 EF-Tu.GTP.pro2-tRNA + 84 EF-Tu.GTP.proM-tRNA + 154 EF-Tu.GTP.ser1-tRNA + 56 EF-Tu.GTP.ser2-tRNA + 84 EF-Tu.GTP.ser3-tRNA + 42 EF-Tu.GTP.serT-tRNA + 112 EF-Tu.GTP.serV-tRNA + 196 EF-Tu.GTP.thr1-tRNA + 84 EF-Tu.GTP.thr2-tRNA + 84 EF-Tu.GTP.thr3-tRNA + 28 EF-Tu.GTP.thrU-tRNA + 168 EF-Tu.GTP.trpT-tRNA + 266 EF-Tu.GTP.tyr1-tRNA + 266 EF-Tu.GTP.val1-tRNA + 126 EF-Tu.GTP.val2-tRNA + 154 EF-Tu.GTP.val3-tRNA + 34300 mg2 + rib_ini_b4031_14 -> rib_70_elo1_b4031_14_cplx. tl_elo_b4031_14_rib1, no gene assigned.
- 6846 H2O + rib_70_elo1_b4031_14_cplx -> 6846 EF-G.GDP + 6846 EF-Tu.GDP + 462 ala1_tRNA + 210 ala2_tRNA + 196 arg1_tRNA + 252 asn1_tRNA + 126 asp1_tRNA + 98 cysT_tRNA + 14 fmet_tRNA + 126 gln1_tRNA + 98 gln2_tRNA + 252 glu1_tRNA + 574 gly1_tRNA + 28 glyT_tRNA + 56 glyU_tRNA + 13692 H+ + 70 hisR_tRNA + 518 ile1_tRNA + 28 ile2_tRNA + 434 leu1_tRNA + 14 leu2_tRNA + 182 leuU_tRNA + 14 leuW_tRNA + 126 leuZ_tRNA + 224 lys1_tRNA + 238 met1_tRNA + 34300 mg2 + 448 phe1_tRNA + 13692 Phosphate + 126 pro1_tRNA + 42 pro2_tRNA + 84 proM_tRNA + rib_70_elo2_b4031_14_cplx + 154 ser1_tRNA + 56 ser2_tRNA + 84 ser3_tRNA + 42 serT_tRNA + 112 serV_tRNA + 196 thr1_tRNA + 84 thr2_tRNA + 84 thr3_tRNA + 28 thrU_tRNA + 168 trpT_tRNA + 266 tyr1_tRNA + 266 val1_tRNA + 126 val2_tRNA + 154 val3_tRNA. tl_elo_b4031_14_rib2, no gene assigned.
- 490 EF-G.GTP + 33 EF-Tu.GTP.ala1-tRNA + 15 EF-Tu.GTP.ala2-tRNA + 14 EF-Tu.GTP.arg1-tRNA + 18 EF-Tu.GTP.asn1-tRNA + 9 EF-Tu.GTP.asp1-tRNA + 7 EF-Tu.GTP.cysT-tRNA + 9 EF-Tu.GTP.gln1-tRNA + 7 EF-Tu.GTP.gln2-tRNA + 18 EF-Tu.GTP.glu1-tRNA + 41 EF-Tu.GTP.gly1-tRNA + 2 EF-Tu.GTP.glyT-tRNA + 4 EF-Tu.GTP.glyU-tRNA + 5 EF-Tu.GTP.hisR-tRNA + 37 EF-Tu.GTP.ile1-tRNA + 2 EF-Tu.GTP.ile2-tRNA + 32 EF-Tu.GTP.leu1-tRNA + EF-Tu.GTP.leu2-tRNA + 13 EF-Tu.GTP.leuU-tRNA + EF-Tu.GTP.leuW-tRNA + 9 EF-Tu.GTP.leuZ-tRNA + 16 EF-Tu.GTP.lys1-tRNA + 17 EF-Tu.GTP.met1-tRNA + 32 EF-Tu.GTP.phe1-tRNA + 9 EF-Tu.GTP.pro1-tRNA + 3 EF-Tu.GTP.pro2-tRNA + 6 EF-Tu.GTP.proM-tRNA + 11 EF-Tu.GTP.ser1-tRNA + 4 EF-Tu.GTP.ser2-tRNA + 6 EF-Tu.GTP.ser3-tRNA + 3 EF-Tu.GTP.serT-tRNA + 8 EF-Tu.GTP.serV-tRNA + 14 EF-Tu.GTP.thr1-tRNA + 6 EF-Tu.GTP.thr2-tRNA + 6 EF-Tu.GTP.thr3-tRNA + 2 EF-Tu.GTP.thrU-tRNA + 12 EF-Tu.GTP.trpT-tRNA + 19 EF-Tu.GTP.tyr1-tRNA + 19 EF-Tu.GTP.val1-tRNA + 9 EF-Tu.GTP.val2-tRNA + 11 EF-Tu.GTP.val3-tRNA + 2450 mg2 + rib_ini_b4031_1 -> rib_70_elo1_b4031_1_cplx. tl_elo_b4031_1_rib1, no gene assigned.
- 489 H2O + rib_70_elo1_b4031_1_cplx -> 489 EF-G.GDP + 489 EF-Tu.GDP + 33 ala1_tRNA + 15 ala2_tRNA + 14 arg1_tRNA + 18 asn1_tRNA + 9 asp1_tRNA + 7 cysT_tRNA + fmet_tRNA + 9 gln1_tRNA + 7 gln2_tRNA + 18 glu1_tRNA + 41 gly1_tRNA + 2 glyT_tRNA + 4 glyU_tRNA + 978 H+ + 5 hisR_tRNA + 37 ile1_tRNA + 2 ile2_tRNA + 31 leu1_tRNA + leu2_tRNA + 13 leuU_tRNA + leuW_tRNA + 9 leuZ_tRNA + 16 lys1_tRNA + 17 met1_tRNA + 2450 mg2 + 32 phe1_tRNA + 978 Phosphate + 9 pro1_tRNA + 3 pro2_tRNA + 6 proM_tRNA + rib_70_elo2_b4031_1_cplx + 11 ser1_tRNA + 4 ser2_tRNA + 6 ser3_tRNA + 3 serT_tRNA + 8 serV_tRNA + 14 thr1_tRNA + 6 thr2_tRNA + 6 thr3_tRNA + 2 thrU_tRNA + 12 trpT_tRNA + 19 tyr1_tRNA + 19 val1_tRNA + 9 val2_tRNA + 11 val3_tRNA. tl_elo_b4031_1_rib2, no gene assigned.
- 13720 EF-G.GTP + 924 EF-Tu.GTP.ala1-tRNA + 420 EF-Tu.GTP.ala2-tRNA + 392 EF-Tu.GTP.arg1-tRNA + 504 EF-Tu.GTP.asn1-tRNA + 252 EF-Tu.GTP.asp1-tRNA + 196 EF-Tu.GTP.cysT-tRNA + 252 EF-Tu.GTP.gln1-tRNA + 196 EF-Tu.GTP.gln2-tRNA + 504 EF-Tu.GTP.glu1-tRNA + 1148 EF-Tu.GTP.gly1-tRNA + 56 EF-Tu.GTP.glyT-tRNA + 112 EF-Tu.GTP.glyU-tRNA + 140 EF-Tu.GTP.hisR-tRNA + 1036 EF-Tu.GTP.ile1-tRNA + 56 EF-Tu.GTP.ile2-tRNA + 896 EF-Tu.GTP.leu1-tRNA + 28 EF-Tu.GTP.leu2-tRNA + 364 EF-Tu.GTP.leuU-tRNA + 28 EF-Tu.GTP.leuW-tRNA + 252 EF-Tu.GTP.leuZ-tRNA + 448 EF-Tu.GTP.lys1-tRNA + 476 EF-Tu.GTP.met1-tRNA + 896 EF-Tu.GTP.phe1-tRNA + 252 EF-Tu.GTP.pro1-tRNA + 84 EF-Tu.GTP.pro2-tRNA + 168 EF-Tu.GTP.proM-tRNA + 308 EF-Tu.GTP.ser1-tRNA + 112 EF-Tu.GTP.ser2-tRNA + 168 EF-Tu.GTP.ser3-tRNA + 84 EF-Tu.GTP.serT-tRNA + 224 EF-Tu.GTP.serV-tRNA + 392 EF-Tu.GTP.thr1-tRNA + 168 EF-Tu.GTP.thr2-tRNA + 168 EF-Tu.GTP.thr3-tRNA + 56 EF-Tu.GTP.thrU-tRNA + 336 EF-Tu.GTP.trpT-tRNA + 532 EF-Tu.GTP.tyr1-tRNA + 532 EF-Tu.GTP.val1-tRNA + 252 EF-Tu.GTP.val2-tRNA + 308 EF-Tu.GTP.val3-tRNA + 68600 mg2 + rib_ini_b4031_28 -> rib_70_elo1_b4031_28_cplx. tl_elo_b4031_28_rib1, no gene assigned.
- 13692 H2O + rib_70_elo1_b4031_28_cplx -> 13692 EF-G.GDP + 13692 EF-Tu.GDP + 924 ala1_tRNA + 420 ala2_tRNA + 392 arg1_tRNA + 504 asn1_tRNA + 252 asp1_tRNA + 196 cysT_tRNA + 28 fmet_tRNA + 252 gln1_tRNA + 196 gln2_tRNA + 504 glu1_tRNA + 1148 gly1_tRNA + 56 glyT_tRNA + 112 glyU_tRNA + 27384 H+ + 140 hisR_tRNA + 1036 ile1_tRNA + 56 ile2_tRNA + 868 leu1_tRNA + 28 leu2_tRNA + 364 leuU_tRNA + 28 leuW_tRNA + 252 leuZ_tRNA + 448 lys1_tRNA + 476 met1_tRNA + 68600 mg2 + 896 phe1_tRNA + 27384 Phosphate + 252 pro1_tRNA + 84 pro2_tRNA + 168 proM_tRNA + rib_70_elo2_b4031_28_cplx + 308 ser1_tRNA + 112 ser2_tRNA + 168 ser3_tRNA + 84 serT_tRNA + 224 serV_tRNA + 392 thr1_tRNA + 168 thr2_tRNA + 168 thr3_tRNA + 56 thrU_tRNA + 336 trpT_tRNA + 532 tyr1_tRNA + 532 val1_tRNA + 252 val2_tRNA + 308 val3_tRNA. tl_elo_b4031_28_rib2, no gene assigned.
- 5015 EF-G.GTP + 476 EF-Tu.GTP.ala1-tRNA + 153 EF-Tu.GTP.ala2-tRNA + 153 EF-Tu.GTP.arg1-tRNA + 119 EF-Tu.GTP.asn1-tRNA + 119 EF-Tu.GTP.asp1-tRNA + 17 EF-Tu.GTP.cysT-tRNA + 85 EF-Tu.GTP.gln1-tRNA + 102 EF-Tu.GTP.gln2-tRNA + 119 EF-Tu.GTP.glu1-tRNA + 289 EF-Tu.GTP.gly1-tRNA + 34 EF-Tu.GTP.glyT-tRNA + 51 EF-Tu.GTP.glyU-tRNA + 68 EF-Tu.GTP.hisR-tRNA + 391 EF-Tu.GTP.ile1-tRNA + 527 EF-Tu.GTP.leu1-tRNA + 68 EF-Tu.GTP.leu2-tRNA + 85 EF-Tu.GTP.leuU-tRNA + 34 EF-Tu.GTP.leuW-tRNA + 68 EF-Tu.GTP.leuZ-tRNA + 136 EF-Tu.GTP.lys1-tRNA + 136 EF-Tu.GTP.met1-tRNA + 323 EF-Tu.GTP.phe1-tRNA + 204 EF-Tu.GTP.pro1-tRNA + 68 EF-Tu.GTP.proM-tRNA + 51 EF-Tu.GTP.ser1-tRNA + 17 EF-Tu.GTP.ser2-tRNA + 102 EF-Tu.GTP.ser3-tRNA + 34 EF-Tu.GTP.serT-tRNA + 68 EF-Tu.GTP.serV-tRNA + 119 EF-Tu.GTP.thr1-tRNA + 51 EF-Tu.GTP.thr2-tRNA + 51 EF-Tu.GTP.thr3-tRNA + 17 EF-Tu.GTP.thrU-tRNA + 136 EF-Tu.GTP.trpT-tRNA + 136 EF-Tu.GTP.tyr1-tRNA + 204 EF-Tu.GTP.val1-tRNA + 170 EF-Tu.GTP.val2-tRNA + 34 EF-Tu.GTP.val3-tRNA + 25075 mg2 + rib_ini_b4032_17 -> rib_70_elo1_b4032_17_cplx. tl_elo_b4032_17_rib1, no gene assigned.
- 4998 H2O + rib_70_elo1_b4032_17_cplx -> 4998 EF-G.GDP + 4998 EF-Tu.GDP + 476 ala1_tRNA + 153 ala2_tRNA + 153 arg1_tRNA + 119 asn1_tRNA + 119 asp1_tRNA + 17 cysT_tRNA + 17 fmet_tRNA + 85 gln1_tRNA + 102 gln2_tRNA + 119 glu1_tRNA + 272 gly1_tRNA + 34 glyT_tRNA + 51 glyU_tRNA + 9996 H+ + 68 hisR_tRNA + 391 ile1_tRNA + 527 leu1_tRNA + 68 leu2_tRNA + 85 leuU_tRNA + 34 leuW_tRNA + 68 leuZ_tRNA + 136 lys1_tRNA + 136 met1_tRNA + 25075 mg2 + 323 phe1_tRNA + 9996 Phosphate + 204 pro1_tRNA + 68 proM_tRNA + rib_70_elo2_b4032_17_cplx + 51 ser1_tRNA + 17 ser2_tRNA + 102 ser3_tRNA + 34 serT_tRNA + 68 serV_tRNA + 119 thr1_tRNA + 51 thr2_tRNA + 51 thr3_tRNA + 17 thrU_tRNA + 136 trpT_tRNA + 136 tyr1_tRNA + 204 val1_tRNA + 170 val2_tRNA + 34 val3_tRNA. tl_elo_b4032_17_rib2, no gene assigned.
- 295 EF-G.GTP + 28 EF-Tu.GTP.ala1-tRNA + 9 EF-Tu.GTP.ala2-tRNA + 9 EF-Tu.GTP.arg1-tRNA + 7 EF-Tu.GTP.asn1-tRNA + 7 EF-Tu.GTP.asp1-tRNA + EF-Tu.GTP.cysT-tRNA + 5 EF-Tu.GTP.gln1-tRNA + 6 EF-Tu.GTP.gln2-tRNA + 7 EF-Tu.GTP.glu1-tRNA + 17 EF-Tu.GTP.gly1-tRNA + 2 EF-Tu.GTP.glyT-tRNA + 3 EF-Tu.GTP.glyU-tRNA + 4 EF-Tu.GTP.hisR-tRNA + 23 EF-Tu.GTP.ile1-tRNA + 31 EF-Tu.GTP.leu1-tRNA + 4 EF-Tu.GTP.leu2-tRNA + 5 EF-Tu.GTP.leuU-tRNA + 2 EF-Tu.GTP.leuW-tRNA + 4 EF-Tu.GTP.leuZ-tRNA + 8 EF-Tu.GTP.lys1-tRNA + 8 EF-Tu.GTP.met1-tRNA + 19 EF-Tu.GTP.phe1-tRNA + 12 EF-Tu.GTP.pro1-tRNA + 4 EF-Tu.GTP.proM-tRNA + 3 EF-Tu.GTP.ser1-tRNA + EF-Tu.GTP.ser2-tRNA + 6 EF-Tu.GTP.ser3-tRNA + 2 EF-Tu.GTP.serT-tRNA + 4 EF-Tu.GTP.serV-tRNA + 7 EF-Tu.GTP.thr1-tRNA + 3 EF-Tu.GTP.thr2-tRNA + 3 EF-Tu.GTP.thr3-tRNA + EF-Tu.GTP.thrU-tRNA + 8 EF-Tu.GTP.trpT-tRNA + 8 EF-Tu.GTP.tyr1-tRNA + 12 EF-Tu.GTP.val1-tRNA + 10 EF-Tu.GTP.val2-tRNA + 2 EF-Tu.GTP.val3-tRNA + 1475 mg2 + rib_ini_b4032_1 -> rib_70_elo1_b4032_1_cplx. tl_elo_b4032_1_rib1, no gene assigned.
- 294 H2O + rib_70_elo1_b4032_1_cplx -> 294 EF-G.GDP + 294 EF-Tu.GDP + 28 ala1_tRNA + 9 ala2_tRNA + 9 arg1_tRNA + 7 asn1_tRNA + 7 asp1_tRNA + cysT_tRNA + fmet_tRNA + 5 gln1_tRNA + 6 gln2_tRNA + 7 glu1_tRNA + 16 gly1_tRNA + 2 glyT_tRNA + 3 glyU_tRNA + 588 H+ + 4 hisR_tRNA + 23 ile1_tRNA + 31 leu1_tRNA + 4 leu2_tRNA + 5 leuU_tRNA + 2 leuW_tRNA + 4 leuZ_tRNA + 8 lys1_tRNA + 8 met1_tRNA + 1475 mg2 + 19 phe1_tRNA + 588 Phosphate + 12 pro1_tRNA + 4 proM_tRNA + rib_70_elo2_b4032_1_cplx + 3 ser1_tRNA + ser2_tRNA + 6 ser3_tRNA + 2 serT_tRNA + 4 serV_tRNA + 7 thr1_tRNA + 3 thr2_tRNA + 3 thr3_tRNA + thrU_tRNA + 8 trpT_tRNA + 8 tyr1_tRNA + 12 val1_tRNA + 10 val2_tRNA + 2 val3_tRNA. tl_elo_b4032_1_rib2, no gene assigned.
- 2360 EF-G.GTP + 224 EF-Tu.GTP.ala1-tRNA + 72 EF-Tu.GTP.ala2-tRNA + 72 EF-Tu.GTP.arg1-tRNA + 56 EF-Tu.GTP.asn1-tRNA + 56 EF-Tu.GTP.asp1-tRNA + 8 EF-Tu.GTP.cysT-tRNA + 40 EF-Tu.GTP.gln1-tRNA + 48 EF-Tu.GTP.gln2-tRNA + 56 EF-Tu.GTP.glu1-tRNA + 136 EF-Tu.GTP.gly1-tRNA + 16 EF-Tu.GTP.glyT-tRNA + 24 EF-Tu.GTP.glyU-tRNA + 32 EF-Tu.GTP.hisR-tRNA + 184 EF-Tu.GTP.ile1-tRNA + 248 EF-Tu.GTP.leu1-tRNA + 32 EF-Tu.GTP.leu2-tRNA + 40 EF-Tu.GTP.leuU-tRNA + 16 EF-Tu.GTP.leuW-tRNA + 32 EF-Tu.GTP.leuZ-tRNA + 64 EF-Tu.GTP.lys1-tRNA + 64 EF-Tu.GTP.met1-tRNA + 152 EF-Tu.GTP.phe1-tRNA + 96 EF-Tu.GTP.pro1-tRNA + 32 EF-Tu.GTP.proM-tRNA + 24 EF-Tu.GTP.ser1-tRNA + 8 EF-Tu.GTP.ser2-tRNA + 48 EF-Tu.GTP.ser3-tRNA + 16 EF-Tu.GTP.serT-tRNA + 32 EF-Tu.GTP.serV-tRNA + 56 EF-Tu.GTP.thr1-tRNA + 24 EF-Tu.GTP.thr2-tRNA + 24 EF-Tu.GTP.thr3-tRNA + 8 EF-Tu.GTP.thrU-tRNA + 64 EF-Tu.GTP.trpT-tRNA + 64 EF-Tu.GTP.tyr1-tRNA + 96 EF-Tu.GTP.val1-tRNA + 80 EF-Tu.GTP.val2-tRNA + 16 EF-Tu.GTP.val3-tRNA + 11800 mg2 + rib_ini_b4032_8 -> rib_70_elo1_b4032_8_cplx. tl_elo_b4032_8_rib1, no gene assigned.
- 2352 H2O + rib_70_elo1_b4032_8_cplx -> 2352 EF-G.GDP + 2352 EF-Tu.GDP + 224 ala1_tRNA + 72 ala2_tRNA + 72 arg1_tRNA + 56 asn1_tRNA + 56 asp1_tRNA + 8 cysT_tRNA + 8 fmet_tRNA + 40 gln1_tRNA + 48 gln2_tRNA + 56 glu1_tRNA + 128 gly1_tRNA + 16 glyT_tRNA + 24 glyU_tRNA + 4704 H+ + 32 hisR_tRNA + 184 ile1_tRNA + 248 leu1_tRNA + 32 leu2_tRNA + 40 leuU_tRNA + 16 leuW_tRNA + 32 leuZ_tRNA + 64 lys1_tRNA + 64 met1_tRNA + 11800 mg2 + 152 phe1_tRNA + 4704 Phosphate + 96 pro1_tRNA + 32 proM_tRNA + rib_70_elo2_b4032_8_cplx + 24 ser1_tRNA + 8 ser2_tRNA + 48 ser3_tRNA + 16 serT_tRNA + 32 serV_tRNA + 56 thr1_tRNA + 24 thr2_tRNA + 24 thr3_tRNA + 8 thrU_tRNA + 64 trpT_tRNA + 64 tyr1_tRNA + 96 val1_tRNA + 80 val2_tRNA + 16 val3_tRNA. tl_elo_b4032_8_rib2, no gene assigned.
- 7695 EF-G.GTP + 390 EF-Tu.GTP.ala1-tRNA + 270 EF-Tu.GTP.ala2-tRNA + 240 EF-Tu.GTP.arg1-tRNA + 360 EF-Tu.GTP.asn1-tRNA + 315 EF-Tu.GTP.asp1-tRNA + 45 EF-Tu.GTP.cysT-tRNA + 210 EF-Tu.GTP.gln1-tRNA + 120 EF-Tu.GTP.gln2-tRNA + 225 EF-Tu.GTP.glu1-tRNA + 585 EF-Tu.GTP.gly1-tRNA + 45 EF-Tu.GTP.glyT-tRNA + 60 EF-Tu.GTP.glyU-tRNA + 15 EF-Tu.GTP.hisR-tRNA + 435 EF-Tu.GTP.ile1-tRNA + 30 EF-Tu.GTP.ile2-tRNA + 585 EF-Tu.GTP.leu1-tRNA + 135 EF-Tu.GTP.leu2-tRNA + 180 EF-Tu.GTP.leuU-tRNA + 45 EF-Tu.GTP.leuW-tRNA + 75 EF-Tu.GTP.leuZ-tRNA + 345 EF-Tu.GTP.lys1-tRNA + 225 EF-Tu.GTP.met1-tRNA + 510 EF-Tu.GTP.phe1-tRNA + 210 EF-Tu.GTP.pro1-tRNA + 15 EF-Tu.GTP.pro2-tRNA + 60 EF-Tu.GTP.proL-tRNA + 30 EF-Tu.GTP.proM-tRNA + 60 EF-Tu.GTP.ser1-tRNA + 15 EF-Tu.GTP.ser2-tRNA + 30 EF-Tu.GTP.ser3-tRNA + 60 EF-Tu.GTP.serT-tRNA + 195 EF-Tu.GTP.serV-tRNA + 330 EF-Tu.GTP.thr1-tRNA + 45 EF-Tu.GTP.thr2-tRNA + 195 EF-Tu.GTP.thr3-tRNA + 15 EF-Tu.GTP.thrU-tRNA + 180 EF-Tu.GTP.trpT-tRNA + 345 EF-Tu.GTP.tyr1-tRNA + 240 EF-Tu.GTP.val1-tRNA + 150 EF-Tu.GTP.val2-tRNA + 75 EF-Tu.GTP.val3-tRNA + 38475 mg2 + rib_ini_b4033_15 -> rib_70_elo1_b4033_15_cplx. tl_elo_b4033_15_rib1, no gene assigned.